A KEGG organism pathway
Organism: Elizabethkingia sp. M8 (Prokaryotes > Bacteria > Bacteroidota > Elizabethkingia)
Projected from a reference pathway through KEGG orthologs, so not all of it need apply to this organism.

## Reaction sequence 1
(1) ADP => dADP. dADP + Thioredoxin disulfide + H2O <=> Thioredoxin + ADP (R02017, EC 1.17.4.1). Catalysed by ribonucleoside-diphosphate reductase alpha chain: JCR23_14375; ribonucleoside-diphosphate reductase beta chain: JCR23_13080, JCR23_14365.
(2) dADP <=> dATP. ATP + dADP <=> ADP + dATP (R01137, EC 2.7.4.6). Catalysed by nucleoside-diphosphate kinase: JCR23_00345.
(3) New starting compound: GDP => dGDP. dGDP + Thioredoxin disulfide + H2O <=> GDP + Thioredoxin (R02019, EC 1.17.4.1). Catalysed by ribonucleoside-diphosphate reductase alpha chain: JCR23_14375; ribonucleoside-diphosphate reductase beta chain: JCR23_13080, JCR23_14365.
(4) dGDP <=> dGTP. ATP + dGDP <=> ADP + dGTP (R01857, EC 2.7.4.6). Catalysed by nucleoside-diphosphate kinase: JCR23_00345.
(5) New starting compound: CDP => dCDP. dCDP + Thioredoxin disulfide + H2O <=> Thioredoxin + CDP (R02024, EC 1.17.4.1). Catalysed by ribonucleoside-diphosphate reductase alpha chain: JCR23_14375; ribonucleoside-diphosphate reductase beta chain: JCR23_13080, JCR23_14365.
(6) dCDP <=> dCTP. ATP + dCDP <=> ADP + dCTP (R02326, EC 2.7.4.6). Catalysed by nucleoside-diphosphate kinase: JCR23_00345.
(7) New starting compound: UDP <=> dUDP. dUDP + Thioredoxin disulfide + H2O <=> Thioredoxin + UDP (R02018, EC 1.17.4.1). Catalysed by ribonucleoside-diphosphate reductase alpha chain: JCR23_14375; ribonucleoside-diphosphate reductase beta chain: JCR23_13080, JCR23_14365.
(8) dUDP <=> dUTP. ATP + dUDP <=> ADP + dUTP (R02331, EC 2.7.4.6). Catalysed by nucleoside-diphosphate kinase: JCR23_00345.

## Reaction sequence 2
(1) IMP => Xanthosine 5'-phosphate. IMP + NAD+ + H2O <=> Xanthosine 5'-phosphate + NADH + H+ (R01130, EC 1.1.1.205). Catalysed by IMP dehydrogenase: guaB (JCR23_08835).
(2) Xanthosine 5'-phosphate => GMP. ATP + Xanthosine 5'-phosphate + Ammonia <=> AMP + Diphosphate + GMP (R01230, EC 6.3.5.2). Catalysed by GMP synthase (glutamine-hydrolysing): guaA (JCR23_17995). Alternatively: ATP + Xanthosine 5'-phosphate + L-Glutamine + H2O <=> AMP + Diphosphate + GMP + L-Glutamate (R01231, EC 6.3.5.2). Catalysed by GMP synthase (glutamine-hydrolysing): guaA.
(3) GMP <=> GDP. ATP + GMP <=> ADP + GDP (R00332, EC 2.7.4.8). Catalysed by guanylate kinase: gmk (JCR23_08210).
(4) GDP <=> GTP. ATP + GDP <=> ADP + GTP (R00330, EC 2.7.4.6). Catalysed by nucleoside-diphosphate kinase: JCR23_00345.

## Reaction sequence 3
(1) UMP <=> UDP. ATP + UMP <=> ADP + UDP (R00158, EC 2.7.4.22). Catalysed by uridylate kinase: JCR23_15915.
(2) UDP <=> UTP. ATP + UDP <=> ADP + UTP (R00156, EC 2.7.4.6). Catalysed by nucleoside-diphosphate kinase: JCR23_00345.
(3) UTP => CTP. ATP + UTP + Ammonia <=> ADP + Orthophosphate + CTP (R00571, EC 6.3.4.2). Catalysed by CTP synthase: JCR23_07545. Alternatively: ATP + UTP + L-Glutamine + H2O <=> ADP + Orthophosphate + CTP + L-Glutamate (R00573, EC 6.3.4.2). Catalysed by CTP synthase: JCR23_07545.
(4) CTP <=> CDP. ATP + CDP <=> ADP + CTP (R00570, EC 2.7.4.6). Catalysed by nucleoside-diphosphate kinase: JCR23_00345.

## Reaction sequence 4
(1) IMP => N6-(1,2-Dicarboxyethyl)-AMP. GTP + IMP + L-Aspartate <=> GDP + Orthophosphate + N6-(1,2-Dicarboxyethyl)-AMP (R01135, EC 6.3.4.4). Catalysed by adenylosuccinate synthase: JCR23_16625.
(2) N6-(1,2-Dicarboxyethyl)-AMP => AMP. N6-(1,2-Dicarboxyethyl)-AMP <=> Fumarate + AMP (R01083, EC 4.3.2.2). Catalysed by adenylosuccinate lyase: JCR23_17900.
(3) AMP <=> ADP. ATP + AMP <=> 2 ADP (R00127, EC 2.7.4.3). Catalysed by adenylate kinase: JCR23_16575.
(4) ADP <=> ATP. ATP + NDP <=> ADP + Nucleoside triphosphate (R00331, EC 2.7.4.6). Catalysed by nucleoside-diphosphate kinase: JCR23_00345.

## Reaction sequence 5 (genes listed for only part of it)
(1) UDP <=> dUDP. Reaction R02018 (JCR23_14375, JCR23_13080, JCR23_14365), as in step 7 of reaction sequence 1.
(2) dUDP <=> dUTP. Reaction R02331 (JCR23_00345), as in step 8 of reaction sequence 1.
(3) dUTP => dUMP. dUTP + H2O <=> dUMP + Diphosphate (R02100, EC 3.6.1.23). Catalysed by dUTP diphosphatase: dut (JCR23_13610).
(4) dUMP => dTMP. dUMP + 5,10-Methylenetetrahydrofolate <=> Dihydrofolate + dTMP (R02101, EC 2.1.1.45). Catalysed by thymidylate synthase: JCR23_15410.
(5) dTMP => dTDP. Reaction R02094. No gene is listed for this step.
(6) dTDP <=> dTTP. ATP + dTDP <=> ADP + dTTP (R02093, EC 2.7.4.6). Catalysed by nucleoside-diphosphate kinase: JCR23_00345.

## Reaction sequence 6 (genes listed for only part of it)
(1) AMP => IMP. Reaction R00181. No gene is listed for this step.
(2) IMP => Inosine. IMP + H2O <=> Inosine + Orthophosphate (R01126, EC 3.1.3.5). Catalysed by 5'-nucleotidase: JCR23_15060; 5'/3'-nucleotidase: surE (JCR23_10245).
(3) From the substrate of step 1: AMP => Adenosine. AMP + H2O <=> Adenosine + Orthophosphate (R00183, EC 3.1.3.5). Catalysed by 5'-nucleotidase: JCR23_15060; 5'/3'-nucleotidase: surE.
(4) Adenosine => Inosine. Adenosine + H2O <=> Inosine + Ammonia (R01560, EC 3.5.4.4). Catalysed by adenosine deaminase CECR1: JCR23_16950.
(5) Inosine <=> Hypoxanthine. Inosine + Orthophosphate <=> Hypoxanthine + alpha-D-Ribose 1-phosphate (R01863, EC 2.4.2.1). Catalysed by purine-nucleoside phosphorylase: deoD (JCR23_15045).
(6) Hypoxanthine => Xanthine. Reaction R01768 or R01769. No gene is listed for this step.
(7) Xanthine => Urate. Reaction R02103 or R02107. No gene is listed for this step.

## Reaction sequence 7 (genes listed for only part of it)
(1) GMP => Guanosine. GMP + H2O <=> Guanosine + Orthophosphate (R01227, EC 3.1.3.5). Catalysed by 5'-nucleotidase: JCR23_15060; 5'/3'-nucleotidase: surE.
(2) Guanosine <=> Guanine. Guanosine + Orthophosphate <=> Guanine + alpha-D-Ribose 1-phosphate (R02147, EC 2.4.2.1). Catalysed by purine-nucleoside phosphorylase: deoD.
(3) Guanine => Xanthine. Reaction R01676. No gene is listed for this step.
(4) Xanthine => Urate. Reaction R02103 or R02107. No gene is listed for this step.

## Further reactions
- Adenine <=> AMP. AMP + Diphosphate <=> Adenine + 5-Phospho-alpha-D-ribose 1-diphosphate (R00190, EC 2.4.2.7). Catalysed by adenine phosphoribosyltransferase: JCR23_09390.
- Hypoxanthine => IMP. IMP + Diphosphate <=> Hypoxanthine + 5-Phospho-alpha-D-ribose 1-diphosphate (R01132, EC 2.4.2.8). Catalysed by hypoxanthine phosphoribosyltransferase: hpt (JCR23_16570).
- dGTP => Deoxyguanosine. dGTP + H2O <=> Deoxyguanosine + Triphosphate (R01856, EC 3.1.5.1). Catalysed by dGTPase: dgt (JCR23_02035).
- dGMP => Deoxyguanosine. dGMP + H2O <=> Deoxyguanosine + Orthophosphate (R01968, EC 3.1.3.5). Catalysed by 5'-nucleotidase: JCR23_15060; 5'/3'-nucleotidase: surE.
- Deoxyguanosine <=> Guanine. Deoxyguanosine + Orthophosphate <=> Guanine + 2-Deoxy-D-ribose 1-phosphate (R01969, EC 2.4.2.1). Catalysed by purine-nucleoside phosphorylase: deoD.
- Guanine => GMP. GMP + Diphosphate <=> Guanine + 5-Phospho-alpha-D-ribose 1-diphosphate (R01229, EC 2.4.2.8). Catalysed by hypoxanthine phosphoribosyltransferase: hpt.
- dGMP <=> dGDP. ATP + dGMP <=> ADP + dGDP (R02090, EC 2.7.4.8). Catalysed by guanylate kinase: gmk.
- Uracil => UMP. UMP + Diphosphate <=> Uracil + 5-Phospho-alpha-D-ribose 1-diphosphate (R00966, EC 2.4.2.9). Catalysed by uracil phosphoribosyltransferase: upp (JCR23_15165).
- UMP => Uridine. UMP + H2O <=> Uridine + Orthophosphate (R00963, EC 3.1.3.5). Catalysed by 5'-nucleotidase: JCR23_15060; 5'/3'-nucleotidase: surE.
- Uridine => UMP. ATP + Uridine <=> ADP + UMP (R00964, EC 2.7.1.48). Catalysed by uridine kinase: udk (JCR23_00225).
- Uridine => UMP. GTP + Uridine <=> GDP + UMP (R00968, EC 2.7.1.48). Catalysed by uridine kinase: udk.
- Uridine <=> Uracil. Uridine + Orthophosphate <=> Uracil + alpha-D-Ribose 1-phosphate (R01876, EC 2.4.2.3). Catalysed by uridine phosphorylase: JCR23_00990.
- CMP => Cytidine. CMP + H2O <=> Cytidine + Orthophosphate (R00511, EC 3.1.3.5). Catalysed by 5'-nucleotidase: JCR23_15060; 5'/3'-nucleotidase: surE.
- Cytidine => CMP. ATP + Cytidine <=> ADP + CMP (R00513, EC 2.7.1.48). Catalysed by uridine kinase: udk.
- CMP <=> CDP. ATP + CMP <=> ADP + CDP (R00512, EC 2.7.4.25). Catalysed by CMP/dCMP kinase: JCR23_15910.
- Cytidine => CMP. GTP + Cytidine <=> GDP + CMP (R00517, EC 2.7.1.48). Catalysed by uridine kinase: udk.
- Cytidine => Uridine. Cytidine + H2O <=> Uridine + Ammonia (R01878, EC 3.5.4.5). Catalysed by cytidine deaminase: cdd (JCR23_19055).
- dCMP => dUMP. dCMP + H2O <=> dUMP + Ammonia (R01663, EC 3.5.4.12). Catalysed by dCMP deaminase: JCR23_11730.
- dUMP => Deoxyuridine. dUMP + H2O <=> Deoxyuridine + Orthophosphate (R02102, EC 3.1.3.5). Catalysed by 5'-nucleotidase: JCR23_15060; 5'/3'-nucleotidase: surE.
- Deoxyuridine => dUMP. ATP + Deoxyuridine <=> ADP + dUMP (R02099, EC 2.7.1.21). Catalysed by thymidine kinase: JCR23_10295.
- dCMP => Deoxycytidine. dCMP + H2O <=> Deoxycytidine + Orthophosphate (R01664, EC 3.1.3.5). Catalysed by 5'-nucleotidase: JCR23_15060; 5'/3'-nucleotidase: surE.
- Deoxycytidine => dCMP. ATP + Deoxycytidine <=> ADP + dCMP (R01666, EC 2.7.1.74). Catalysed by deoxyadenosine/deoxycytidine kinase: JCR23_02430.
- dCMP <=> dCDP. ATP + dCMP <=> ADP + dCDP (R01665, EC 2.7.4.25). Catalysed by CMP/dCMP kinase: JCR23_15910.
- Deoxycytidine => Deoxyuridine. Deoxycytidine + H2O <=> Deoxyuridine + Ammonia (R02485, EC 3.5.4.5). Catalysed by cytidine deaminase: cdd.
- dTMP => Thymidine. dTMP + H2O <=> Thymidine + Orthophosphate (R01569, EC 3.1.3.5). Catalysed by 5'-nucleotidase: JCR23_15060; 5'/3'-nucleotidase: surE.
- Thymidine => dTMP. ATP + Thymidine <=> ADP + dTMP (R01567, EC 2.7.1.21). Catalysed by thymidine kinase: JCR23_10295.
- dTTP => dTMP. dTTP + H2O <=> dTMP + Diphosphate (R11323, EC 3.6.1.-). Catalysed by nucleoside triphosphate pyrophosphatase: maf (JCR23_10365).
- Adenosine <=> Adenine. Adenosine + Orthophosphate <=> Adenine + alpha-D-Ribose 1-phosphate (R01561, EC 2.4.2.1). Catalysed by purine-nucleoside phosphorylase: deoD.
- Xanthine => Xanthosine 5'-phosphate. Xanthosine 5'-phosphate + Diphosphate <=> Xanthine + 5-Phospho-alpha-D-ribose 1-diphosphate (R02142, EC 2.4.2.8). Catalysed by hypoxanthine phosphoribosyltransferase: hpt.
- Xanthosine 5'-phosphate => Xanthosine. Xanthosine 5'-phosphate + H2O <=> Xanthosine + Orthophosphate (R02719, EC 3.1.3.5). Catalysed by 5'-nucleotidase: JCR23_15060; 5'/3'-nucleotidase: surE.
- Xanthosine <=> Xanthine. Xanthosine + Orthophosphate <=> Xanthine + alpha-D-Ribose 1-phosphate (R02297, EC 2.4.2.1). Catalysed by purine-nucleoside phosphorylase: deoD.
- UTP => UMP. UTP + H2O <=> UMP + Diphosphate (R00662, EC 3.6.1.-). Catalysed by nucleoside triphosphate pyrophosphatase: maf.
- CTP => CMP. CTP + H2O <=> CMP + Diphosphate (R00515, EC 3.6.1.-). Catalysed by nucleoside triphosphate pyrophosphatase: maf.
- XTP => Xanthosine 5'-phosphate. XTP + H2O <=> Xanthosine 5'-phosphate + Diphosphate (R02720, EC 3.6.1.66). Catalysed by XTP/dITP diphosphohydrolase: rdgB (JCR23_00050).
- dIDP <=> dITP. ATP + dIDP <=> ADP + dITP (R03530, EC 2.7.4.6). Catalysed by nucleoside-diphosphate kinase: JCR23_00345.
- dITP => 2'-Deoxyinosine 5'-phosphate. dITP + H2O <=> 2'-Deoxyinosine 5'-phosphate + Diphosphate (R03531, EC 3.6.1.66). Catalysed by XTP/dITP diphosphohydrolase: rdgB.
- 2'-Deoxyinosine 5'-phosphate => Deoxyinosine. 2'-Deoxyinosine 5'-phosphate + H2O <=> Deoxyinosine + Orthophosphate (R12958, EC 3.1.3.5). Catalysed by 5'-nucleotidase: JCR23_15060; 5'/3'-nucleotidase: surE.
- Deoxyinosine <=> Hypoxanthine. Deoxyinosine + Orthophosphate <=> Hypoxanthine + 2-Deoxy-D-ribose 1-phosphate (R02748, EC 2.4.2.1). Catalysed by purine-nucleoside phosphorylase: deoD.
- IDP <=> ITP. ATP + IDP <=> ADP + ITP (R00722, EC 2.7.4.6). Catalysed by nucleoside-diphosphate kinase: JCR23_00345.
- dAMP <=> dADP. ATP + dAMP <=> ADP + dADP (R01547, EC 2.7.4.3). Catalysed by adenylate kinase: JCR23_16575.
- dAMP => Deoxyadenosine. dAMP + H2O <=> Deoxyadenosine + Orthophosphate (R02088, EC 3.1.3.5). Catalysed by 5'-nucleotidase: JCR23_15060; 5'/3'-nucleotidase: surE.
- Deoxyadenosine => dAMP. ATP + Deoxyadenosine <=> ADP + dAMP (R02089, EC 2.7.1.76). Catalysed by deoxyadenosine/deoxycytidine kinase: JCR23_02430.
- Deoxyadenosine => Deoxyinosine. Deoxyadenosine + H2O <=> Deoxyinosine + Ammonia (R02556, EC 3.5.4.4). Catalysed by adenosine deaminase CECR1: JCR23_16950.
- Deoxyadenosine <=> Adenine. Deoxyadenosine + Orthophosphate <=> Adenine + 2-Deoxy-D-ribose 1-phosphate (R02557, EC 2.4.2.1). Catalysed by purine-nucleoside phosphorylase: deoD.

This pathway is Nucleotide metabolism - Elizabethkingia sp. M8.
KEGG pathway eliz01232
Class: Pathway map

## Modules complete in this genome
- Adenine ribonucleotide biosynthesis, IMP => ADP,ATP (M00049)
- Guanine ribonucleotide biosynthesis, IMP => GDP,GTP (M00050)
- Pyrimidine ribonucleotide biosynthesis, UMP => UDP/UTP,CDP/CTP (M00052)
- Deoxyribonucleotide biosynthesis, ADP/GDP/CDP/UDP => dATP/dGTP/dCTP/dUTP (M00053)
